EMBL GEMs Eubacterium ramulus ATCC 29099: Alanine and Aspartate Metabolism
Organism: Eubacterium ramulus ATCC 29099
6 reactions and 7 genes.
The model file names no subsystems; reactions are grouped by the subsystem or pathway that their identifiers have in BiGG, VMH, KEGG or MetaCyc, so a group may be only a fragment of its pathway.

1. Alanine racemase (ALAR), EC 5.1.1.1
   L-Alanine <=> D-Alanine  (cytosol)
   Genes: WP_021739154.1 or WP_044964642.1

2. L-alanine transaminase (ALATA_L), EC 2.6.1.2
   2-Oxoglutarate + L-Alanine <=> L-Glutamate + Pyruvate  (cytosol)
   Genes: ACIRUQ_RS15475

3. Aspartate transaminase (ASPTA), EC 2.6.1.1
   2-Oxoglutarate + L-Aspartate <=> L-Glutamate + Oxaloacetate  (cytosol)
   Genes: ACIRUQ_RS08525

4. Aspartate semialdehyde dehydrogenase  irreversible (ASADi), EC 1.2.1.11
   4-Phospho-L-aspartate + H+ + NADPH => L-Aspartate 4-semialdehyde + NADP+ + Phosphate  (cytosol)
   Genes: WP_044964037.1

5. L-asparaginase (ASNN), EC 3.5.1.38
   L-Asparagine + H2O => L-Aspartate + Ammonium  (cytosol)
   Genes: WP_044964587.1

6. Asparagine synthetase (ASNS2), EC 6.3.1.1
   L-Aspartate + ATP + Ammonium => AMP + L-Asparagine + H+ + Diphosphate  (cytosol)
   Genes: asnA

Genes: WP_021739154.1, WP_044964642.1, ACIRUQ_RS15475, WP_044964037.1, WP_044964587.1, asnA, ACIRUQ_RS08525